A KEGG organism pathway
Organism: Streptococcus sp. KHUD_013
Projected from a reference pathway through KEGG orthologs, so not all of it need apply to this organism.
Only part of this genome's gene assignments is listed here.

[Reactions]
* Enzyme N6-(dihydrolipoyl)lysine <=> Enzyme N6-(lipoyl)lysine. Enzyme N6-(dihydrolipoyl)lysine + NAD+ <=> Enzyme N6-(lipoyl)lysine + NADH + H+ (R07618, EC 1.8.1.4). Catalysed by dihydrolipoyl dehydrogenase: lpdA (ACOXXR_04895).

This pathway is Citrate cycle (TCA cycle) - Streptococcus sp. KHUD_013.
KEGG pathway stkk00020
Class: Metabolism > Carbohydrate metabolism
